Methane metabolism in Gardnerella vaginalis
Subsystem of 2702.518 (emmamglass/bacterialvaginosis_interactions), a genome-scale metabolic model of Gardnerella vaginalis. It holds 3 reactions and 3 genes.
The model file names no subsystems; reactions are grouped by the subsystem or pathway that their identifiers have in BiGG, VMH, KEGG or MetaCyc, so a group may be only a fragment of its pathway.
Gene identifiers with a prefix, such as gvg:HMPREF0421_21239, appear to be sequence matches in KEGG and can belong to other species.

reaction | equation | compartment | EC | gene rule | PMID
rxn03644_c: D-Arabino-Hex-3-Ulose-6-Phosphate Isomerase | D-arabino-6-Phospho-hex-3-ulose <=> D-fructose-6-phosphate | cytosol | 5.3.1.27 | gvg:HMPREF0421_21239 | -
rxn31335_c: Fructose-Bisphosphate Aldolase, Putative | Glycerone-phosphate + Glyceraldehyde3-phosphate <=> D-fructose-1,6-bisphosphate | cytosol | 4.1.2.13 | gvg:HMPREF0421_20056 | -
rxn33380_c: carbon-monoxide,water:ferredoxin oxidoreductase | CO2 + 3 H+ + Reducedferredoxin <=> CO + H2O + Oxidizedferredoxin | cytosol | 1.2.7.4 | cthm:CFE_0172 | -